AGORA2 Bacillus cereus VD045: Thiamine metabolism
Organism: Bacillus cereus VD045
17 reactions and 26 genes.

1. 4-amino-5-hydroxymethyl-2-methylpyrimidine synthetase (AHMMPS)
   5-amino-1-(5-phospho-D-ribosyl)imidazole + H2O => 4-Amino-5-hydroxymethyl-2-methylpyrimidine + glycolaldehyde + 0.5 O2 + phosphate  (cytosol)
   Genes: IIE_RS22650

2. hydroxymethylpyrimidine kinase (ATP) (HMPK1), EC 2.7.1.49
   4-Amino-5-hydroxymethyl-2-methylpyrimidine + ATP => 4-Amino-2-methyl-5-phosphomethylpyrimidine + ADP + H+  (cytosol)
   Genes: IIE_RS20940

3. phosphomethylpyrimidine kinase (PMPK), EC 2.7.4.7
   4-Amino-2-methyl-5-phosphomethylpyrimidine + ATP => 2-Methyl-4-amino-5-hydroxymethylpyrimidine diphosphate + ADP  (cytosol)
   Genes: 1053225.3.4217_18.peg

4. thiamine-phosphate diphosphorylase (TMPPP), EC 2.5.1.3
   2-Methyl-4-amino-5-hydroxymethylpyrimidine diphosphate + 4-Methyl-5-(2-phosphoethyl)-thiazole + H+ => Diphosphate + Thiamin monophosphate  (cytosol)
   Genes: IIE_RS28200

5. thiamine-phosphate kinase (TMPK), EC 2.7.4.16
   ATP + Thiamin monophosphate => ADP + Thiamine diphosphate  (cytosol)

6. Thiamin Pyrophosphatase (TDP), EC 3.6.1.-, 3.6.1.15
   H2O + Thiamine diphosphate => H+ + phosphate + Thiamin monophosphate  (cytosol)
   Genes: WP_000815939.1

7. Thiamine-phosphate diphosphorylase (TMPPP_1)
   2-Methyl-4-amino-5-hydroxymethylpyrimidine diphosphate + 4-Methyl-5-[2-(phosphonooxy)ethyl]-1,3-thiazole-2-carboxylate + 2 H+ <=> CO2 + Diphosphate + Thiamin monophosphate  (cytosol)
   Genes: 1053225.3.5710_5.peg

8. 4-amino-2-methyl-5-phosphomethylpyrimidine synthetase (AMPMS2)
   5-amino-1-(5-phospho-D-ribosyl)imidazole + H2O + NAD+ => 4-Amino-2-methyl-5-phosphomethylpyrimidine + 2 Formate + 3 H+ + NADH  (cytosol)

9. 4-amino-2-methyl-5-phosphomethylpyrimidine synthetase (AMPMS3)
   5-amino-1-(5-phospho-D-ribosyl)imidazole + S-Adenosyl-L-methionine => 4-Amino-2-methyl-5-phosphomethylpyrimidine + carbon monoxide + 5-Deoxyadenosine + Formate + 2 H+ + L-methionine  (cytosol)
   Genes: 1053225.3.4538_16.peg

10. Glycine oxidase (GLYO), EC 1.4.3.19
   Glycine + O2 => Hydrogen peroxide + Iminoglycine  (cytosol)
   Genes: 1053225.3.4221.peg

11. Thiazole synthase (DXYTST)
   1-deoxy-D-xylulose 5-phosphate + Iminoglycine + Thiocarboxy-[ThiS protein] <=> 2-[(2R,5Z)-2-Carboxy-4-methylthiazol-5(2H)-ylidene]ethyl phosphate + 2 H2O + H+ + [ThiS protein]  (cytosol)
   Genes: 1053225.3.4219.peg

12. Glycine oxidase (GLYO1), EC 1.4.3.19, 1.4.3.3
   Glycine + H2O + O2 => glyoxylate + Hydrogen peroxide + Ammonium  (cytosol)
   Genes: WP_000333313.1 or IIE_RS20960

13. tRNA uracil 4-sulfurtransferase (THII)
   Adenylyl-[ThiS protein] + S-sulfanylcysteine-[IscS protein] + NADPH <=> AMP + HS-[IscS protein] + NADP+ + Thiocarboxy-[ThiS protein]  (cytosol)
   Genes: 1053225.3.253_21.peg

14. thiazole phosphate synthesis (THZPSN)
   ATP + L-cysteine + 1-deoxy-D-xylulose 5-phosphate + L-tyrosine => 4-Hydroxy-benzyl alcohol + 4-Methyl-5-(2-phosphoethyl)-thiazole + L-alanine + AMP + CO2 + H2O + H+ + Diphosphate  (cytosol)
   Genes: IIE_RS20950 and IIE_RS20955 and IIE_RS20945 and (WP_001020767.1 or WP_000439881.1 or WP_000973777.1 or IIE_RS02805 or IIE_RS02635) and unknown genes

15. Thiamin Pyrophosphokinase (Ec 2.7.6.2) (TMDPK)
   ATP + Thiamin => AMP + H+ + Thiamine diphosphate  (cytosol)
   Genes: IIE_RS05900

16. thiaminase (TMN), EC 3.5.99.2
   H2O + Thiamin => 4-Amino-5-hydroxymethyl-2-methylpyrimidine + 4-Methyl-5-(2-hydroxyethyl)-thiazole + H+  (cytosol)
   Genes: IIE_RS12055 or (IIE_RS04555 or WP_001024210.1)

17. hydroxyethylthiazole kinase (HETZK), EC 2.7.1.50
   4-Methyl-5-(2-hydroxyethyl)-thiazole + ATP => 4-Methyl-5-(2-phosphoethyl)-thiazole + ADP + H+  (cytosol)
   Genes: IIE_RS28195 or WP_001056097.1